Selenocompound metabolism - Bacillus sp. BH072
KEGG pathway bacb00450
Organism: Bacillus sp. BH072 (Prokaryotes > Bacteria > Bacilli > Bacillus)
Genes are placed on KEGG's reference pathway by orthology. The organism may not use every step.
Class: Metabolism > Metabolism of other amino acids

## Reactions
* L-Selenocysteine => L-Alanine + Hydrogen selenide. L-Selenocysteine + Reduced acceptor <=> Hydrogen selenide + L-Alanine + Acceptor (R03599, EC 4.4.1.16). Catalysed by cysteine desulfurase / selenocysteine lyase: OY17_18225.
* Selenate => Adenylyl selenate. ATP + Selenate <=> Diphosphate + Adenylyl selenate (R04929, EC 2.7.7.4). Catalysed by sulfate adenylyltransferase: sat (OY17_10785).
* L-Selenocysteine => L-Selenocystathionine. O-Phosphorylhomoserine + L-Selenocysteine <=> L-Selenocystathionine + Orthophosphate (R04944, EC 2.5.1.48). Catalysed by cystathionine gamma-synthase: OY17_08665.
* L-Selenocystathionine => Selenohomocysteine. L-Selenocystathionine + H2O <=> Selenohomocysteine + Ammonia + Pyruvate (R04941, EC 4.4.1.13). Catalysed by cysteine-S-conjugate beta-lyase: OY17_08670; cysteine-S-conjugate beta-lyase: OY17_17585.
* Selenohomocysteine => L-Selenomethionine. Selenohomocysteine + 5-Methyltetrahydropteroyltri-L-glutamate <=> L-Selenomethionine + Tetrahydropteroyltri-L-glutamate (R09365, EC 2.1.1.13, 2.1.1.14). Catalysed by 5-methyltetrahydropteroyltriglutamate--homocysteine methyltransferase: OY17_09620; methionine synthase / methylenetetrahydrofolate reductase (NADH): OY17_08210.
* L-Selenomethionine => Selenomethionyl-tRNA(Met). ATP + L-Selenomethionine + tRNA(Met) <=> AMP + Diphosphate + Selenomethionyl-tRNA(Met) (R04773, EC 6.1.1.10). Catalysed by methionyl-tRNA synthetase: OY17_02985.
* L-Selenocysteine => L-Selenocystathionine. O-Succinyl-L-homoserine + L-Selenocysteine <=> L-Selenocystathionine + Succinate (R04946, EC 2.5.1.48). Catalysed by cystathionine gamma-synthase: OY17_08665.
* Selenite => Hydrogen selenide. Hydrogen selenide + 3 NADP+ + 3 H2O <=> Selenite + 3 NADPH + 5 H+ (R03596, EC 1.8.1.9). Catalysed by thioredoxin reductase (NADPH): OY17_19300.
* Methylselenic acid => Methaneselenol. 2 NADPH + 2 H+ + Methylselenic acid <=> 2 NADP+ + 2 H2O + Methaneselenol (R09372, EC 1.8.1.9). Catalysed by thioredoxin reductase (NADPH): OY17_19300.
